Citrate cycle (TCA cycle) in Streptococcus pyogenes MGAS15252
Subsystem of Path2Models BMID000000140630, a genome-scale metabolic model of Streptococcus pyogenes MGAS15252. It holds 15 reactions and 13 genes.
The model assigns no subsystems; reactions are grouped by the KEGG pathway of their KEGG reaction, so a group may be only a fragment of its pathway. Arrows are two-way because the pipeline did not curate directions.

1. pyruvate:thiamin diphosphate acetaldehydetransferase (decarboxylating), EC 1.2.4.1, 2.2.1.6, 4.1.1.1
   H(+) + H(+) + pyruvate + Thiamine diphosphate <-> CO(2) + 2-Hydroxyethyl-ThPP  (intracellular)
   Genes: MGAS15252_0778 or MGAS15252_0779 or MGAS15252_0780 or MGAS15252_0782

2. R03270, EC 1.2.4.1
   H(+) + [Dihydrolipoyllysine-residue acetyltransferase] S-acetyldihydrolipoyllysine + Thiamine diphosphate <-> 2-Hydroxyethyl-ThPP + Enzyme N6-(lipoyl)lysine  (intracellular)
   Genes: MGAS15252_0778 or MGAS15252_0779 or MGAS15252_0780 or MGAS15252_0782

3. enzyme N6-(dihydrolipoyl)lysine:NAD+ oxidoreductase, EC 1.8.1.4
   H(+) + NADH(2-) + Enzyme N6-(lipoyl)lysine <-> dihydrolipoylprotein + NAD(+)  (intracellular)
   Genes: MGAS15252_0782 or MGAS15252_0778 or MGAS15252_0779 or MGAS15252_0780

4. acetyl-CoA:enzyme N6-(dihydrolipoyl)lysine S-acetyltransferase, EC 2.3.1.12
   dihydrolipoylprotein + acetyl-CoA(4-) <-> CoA + [Dihydrolipoyllysine-residue acetyltransferase] S-acetyldihydrolipoyllysine  (intracellular)
   Genes: MGAS15252_0780 or MGAS15252_0778 or MGAS15252_0779 or MGAS15252_0782

5. succinyl-CoA:enzyme N6-(dihydrolipoyl)lysine S-succinyltransferase, EC 2.3.1.61
   dihydrolipoylprotein + succinyl-CoA(5-) <-> CoA + [Dihydrolipoyllysine-residue succinyltransferase] S-succinyldihydrolipoyllysine  (intracellular)
   Genes: MGAS15252_0782

6. R03316, EC 1.2.4.2
   [Dihydrolipoyllysine-residue succinyltransferase] S-succinyldihydrolipoyllysine + Thiamine diphosphate <-> 3-Carboxy-1-hydroxypropyl-ThPP + Enzyme N6-(lipoyl)lysine  (intracellular)
   Genes: MGAS15252_0782

7. R00621, EC 1.2.4.2
   2 H(+) + 2-oxoglutarate + Thiamine diphosphate <-> CO(2) + 3-Carboxy-1-hydroxypropyl-ThPP  (intracellular)
   Genes: MGAS15252_0782

8. pyruvate:ferredoxin 2-oxidoreductase (CoA-acetylating), EC 1.2.7.-, 1.2.7.1
   H(+) + CO(2) + reduced ferredoxin + acetyl-CoA(4-) <-> CoA + oxidized ferredoxin + pyruvate  (intracellular)
   Genes: MGAS15252_0778 or MGAS15252_0779 or MGAS15252_0780 or MGAS15252_0782 or MGAS15252_1412 or MGAS15252_1588

9. 2-oxoglutarate:ferredoxin oxidoreductase (decarboxylating), EC 1.2.7.3
   2 H(+) + CO(2) + 2 reduced ferredoxin + succinyl-CoA(5-) <-> CoA + 2 oxidized ferredoxin + 2-oxoglutarate  (intracellular)
   Genes: MGAS15252_0782

10. Pyruvate:carbon-dioxide ligase (ADP-forming), EC 6.4.1.1
   pyruvate + ATP + bicarbonate <-> H(+) + oxaloacetate + ADP + phosphate  (intracellular)
   Genes: MGAS15252_0892 or MGAS15252_0901 or MGAS15252_0907

11. ATP:oxaloacetate carboxy-lyase (transphosphorylating;phosphoenolpyruvate-forming), EC 4.1.1.49
   CO(2) + ADP + phosphoenolpyruvate <-> ATP + oxaloacetate  (intracellular)
   Genes: MGAS15252_0531

12. GTP:oxaloacetate carboxy-lyase (adding GTP;phosphoenolpyruvate-forming), EC 4.1.1.32
   H(+) + oxaloacetate + GTP <-> CO(2) + GDP(2-) + phosphoenolpyruvate  (intracellular)
   Genes: MGAS15252_0531

13. ITP:oxaloacetate carboxy-lyase (adding ITP; phosphoenolpyruvate-forming), EC 4.1.1.32, 4.1.1.49
   H(+) + CO(2) + phosphoenolpyruvate + IDP <-> ITP(3-) + oxaloacetate  (intracellular)
   Genes: MGAS15252_0531

14. acetyl-CoA:oxaloacetate C-acetyltransferase (thioester-hydrolysing), EC 2.3.3.1, 2.3.3.3, 4.1.3.7
   H2O + acetyl-CoA(4-) + oxaloacetate <-> H(+) + CoA + citrate  (intracellular)
   Genes: MGAS15252_0903 or MGAS15252_0904 or MGAS15252_0905

15. acetyl-CoA:oxaloacetate C-acetyltransferase [(pro-S)-carboxymethyl-forming, ADP-phosphorylating], EC 2.3.3.8, 4.1.3.6
   CoA + citrate + ATP <-> acetyl-CoA(4-) + oxaloacetate + ADP + phosphate  (intracellular)
   Genes: MGAS15252_0903 or MGAS15252_0904 or MGAS15252_0905

Genes: MGAS15252_0778, MGAS15252_0779, MGAS15252_0780, MGAS15252_0782, MGAS15252_1412, MGAS15252_1588, MGAS15252_0531, MGAS15252_0892, MGAS15252_0901, MGAS15252_0907, MGAS15252_0903, MGAS15252_0904, MGAS15252_0905